Nucleotide metabolism - Gemmata massiliana
KEGG pathway gms01232
Organism: Gemmata massiliana (Prokaryotes > Bacteria > Planctomycetota > Gemmata)
Derived from the reference map by orthology, which does not show that the pathway is active here.
Class: Pathway map

## Deoxyribonucleotide biosynthesis, ADP/GDP/CDP/UDP => dATP/dGTP/dCTP/dUTP (module M00053, complete in this genome)
Step 1: ADP => dADP. dADP + Thioredoxin disulfide + H2O <=> Thioredoxin + ADP (R02017, EC 1.17.4.1). Catalysed by ribonucleoside-diphosphate reductase alpha chain: SOIL9_40630, SOIL9_40860; ribonucleoside-diphosphate reductase beta chain: SOIL9_40850.
Step 2: dADP <=> dATP. ATP + dADP <=> ADP + dATP (R01137, EC 2.7.4.6). Catalysed by nucleoside-diphosphate kinase: SOIL9_72600.
Step 3: New starting compound: GDP => dGDP. dGDP + Thioredoxin disulfide + H2O <=> GDP + Thioredoxin (R02019, EC 1.17.4.1). Catalysed by ribonucleoside-diphosphate reductase alpha chain: SOIL9_40630, SOIL9_40860; ribonucleoside-diphosphate reductase beta chain: SOIL9_40850.
Step 4: dGDP <=> dGTP. ATP + dGDP <=> ADP + dGTP (R01857, EC 2.7.4.6). Catalysed by nucleoside-diphosphate kinase: SOIL9_72600.
Step 5: New starting compound: CDP => dCDP. dCDP + Thioredoxin disulfide + H2O <=> Thioredoxin + CDP (R02024, EC 1.17.4.1). Catalysed by ribonucleoside-diphosphate reductase alpha chain: SOIL9_40630, SOIL9_40860; ribonucleoside-diphosphate reductase beta chain: SOIL9_40850.
Step 6: dCDP <=> dCTP. ATP + dCDP <=> ADP + dCTP (R02326, EC 2.7.4.6). Catalysed by nucleoside-diphosphate kinase: SOIL9_72600.
Step 7: New starting compound: UDP <=> dUDP. dUDP + Thioredoxin disulfide + H2O <=> Thioredoxin + UDP (R02018, EC 1.17.4.1). Catalysed by ribonucleoside-diphosphate reductase alpha chain: SOIL9_40630, SOIL9_40860; ribonucleoside-diphosphate reductase beta chain: SOIL9_40850.
Step 8: dUDP <=> dUTP. ATP + dUDP <=> ADP + dUTP (R02331, EC 2.7.4.6). Catalysed by nucleoside-diphosphate kinase: SOIL9_72600.

## Guanine ribonucleotide biosynthesis, IMP => GDP,GTP (module M00050, complete in this genome)
Step 1: IMP => Xanthosine 5'-phosphate. IMP + NAD+ + H2O <=> Xanthosine 5'-phosphate + NADH + H+ (R01130, EC 1.1.1.205). Catalysed by IMP dehydrogenase: SOIL9_58080.
Step 2: Xanthosine 5'-phosphate => GMP. ATP + Xanthosine 5'-phosphate + Ammonia <=> AMP + Diphosphate + GMP (R01230, EC 6.3.5.2). Catalysed by GMP synthase (glutamine-hydrolysing): SOIL9_00600. Alternatively: ATP + Xanthosine 5'-phosphate + L-Glutamine + H2O <=> AMP + Diphosphate + GMP + L-Glutamate (R01231, EC 6.3.5.2). Catalysed by GMP synthase (glutamine-hydrolysing): SOIL9_00600.
Step 3: GMP <=> GDP. ATP + GMP <=> ADP + GDP (R00332, EC 2.7.4.8). Catalysed by guanylate kinase: SOIL9_59750.
Step 4: GDP <=> GTP. ATP + GDP <=> ADP + GTP (R00330, EC 2.7.4.6). Catalysed by nucleoside-diphosphate kinase: SOIL9_72600.

## Pyrimidine ribonucleotide biosynthesis, UMP => UDP/UTP,CDP/CTP (module M00052, complete in this genome)
Step 1: UMP <=> UDP. ATP + UMP <=> ADP + UDP (R00158, EC 2.7.4.22). Catalysed by uridylate kinase: SOIL9_21400.
Step 2: UDP <=> UTP. ATP + UDP <=> ADP + UTP (R00156, EC 2.7.4.6). Catalysed by nucleoside-diphosphate kinase: SOIL9_72600.
Step 3: UTP => CTP. ATP + UTP + Ammonia <=> ADP + Orthophosphate + CTP (R00571, EC 6.3.4.2). Catalysed by CTP synthase: SOIL9_54050. Alternatively: ATP + UTP + L-Glutamine + H2O <=> ADP + Orthophosphate + CTP + L-Glutamate (R00573, EC 6.3.4.2). Catalysed by CTP synthase: SOIL9_54050.
Step 4: CTP <=> CDP. ATP + CDP <=> ADP + CTP (R00570, EC 2.7.4.6). Catalysed by nucleoside-diphosphate kinase: SOIL9_72600.

## Adenine ribonucleotide biosynthesis, IMP => ADP,ATP (module M00049, complete in this genome)
Step 1: IMP => N6-(1,2-Dicarboxyethyl)-AMP. GTP + IMP + L-Aspartate <=> GDP + Orthophosphate + N6-(1,2-Dicarboxyethyl)-AMP (R01135, EC 6.3.4.4). Catalysed by adenylosuccinate synthase: SOIL9_40810.
Step 2: N6-(1,2-Dicarboxyethyl)-AMP => AMP. N6-(1,2-Dicarboxyethyl)-AMP <=> Fumarate + AMP (R01083, EC 4.3.2.2). Catalysed by adenylosuccinate lyase: SOIL9_34230.
Step 3: AMP <=> ADP. ATP + AMP <=> 2 ADP (R00127, EC 2.7.4.3). Catalysed by adenylate kinase: SOIL9_84780.
Step 4: ADP <=> ATP. ATP + NDP <=> ADP + Nucleoside triphosphate (R00331, EC 2.7.4.6). Catalysed by nucleoside-diphosphate kinase: SOIL9_72600.

## Pyrimidine deoxyribonucleotide biosynthesis, UDP => dTTP (module M00938, partly present)
Step 1: UDP <=> dUDP. Reaction R02018 (SOIL9_40630, SOIL9_40860, SOIL9_40850), as in step 7 of module M00053.
Step 2: dUDP <=> dUTP. Reaction R02331 (SOIL9_72600), as in step 8 of module M00053.
Step 3: dUTP => dUMP. Reaction R02100. No gene is listed for this step.
Step 4: dUMP => dTMP. 5,10-Methylenetetrahydrofolate + dUMP + NADPH + H+ <=> Tetrahydrofolate + dTMP + NADP+ (R06613, EC 2.1.1.148). Catalysed by thymidylate synthase (FAD): SOIL9_72500.
Step 5: dTMP => dTDP. ATP + dTMP <=> ADP + dTDP (R02094, EC 2.7.4.9). Catalysed by dTMP kinase: SOIL9_17610.
Step 6: dTDP <=> dTTP. ATP + dTDP <=> ADP + dTTP (R02093, EC 2.7.4.6). Catalysed by nucleoside-diphosphate kinase: SOIL9_72600.

## Adenine ribonucleotide degradation, AMP => Urate (module M00958, partly present)
Step 1: AMP => IMP. Reaction R00181. No gene is listed for this step.
Step 2: IMP => Inosine. IMP + H2O <=> Inosine + Orthophosphate (R01126, EC 3.1.3.5). Catalysed by 5'-nucleotidase: SOIL9_80310; 5'/3'-nucleotidase: SOIL9_06860, SOIL9_23500.
Step 3: From the substrate of step 1: AMP => Adenosine. AMP + H2O <=> Adenosine + Orthophosphate (R00183, EC 3.1.3.5). Catalysed by 5'-nucleotidase: SOIL9_80310; 5'/3'-nucleotidase: SOIL9_06860, SOIL9_23500.
Step 4: Adenosine => Inosine. Reaction R01560. No gene is listed for this step.
Step 5: Inosine <=> Hypoxanthine. Inosine + Orthophosphate <=> Hypoxanthine + alpha-D-Ribose 1-phosphate (R01863, EC 2.4.2.1). Catalysed by purine-nucleoside phosphorylase: SOIL9_37970, SOIL9_41970.
Step 6: Hypoxanthine => Xanthine. Hypoxanthine + NAD+ + H2O <=> Xanthine + NADH + H+ (R01768, EC 1.17.1.4). Catalysed by xanthine dehydrogenase YagR molybdenum-binding subunit: SOIL9_60920; xanthine dehydrogenase YagS FAD-binding subunit: SOIL9_60930; xanthine dehydrogenase YagT iron-sulfur-binding subunit: SOIL9_60940.
Step 7: Xanthine => Urate. Xanthine + NAD+ + H2O <=> Urate + NADH + H+ (R02103, EC 1.17.1.4). Catalysed by xanthine dehydrogenase YagR molybdenum-binding subunit: SOIL9_60920; xanthine dehydrogenase YagS FAD-binding subunit: SOIL9_60930; xanthine dehydrogenase YagT iron-sulfur-binding subunit: SOIL9_60940.

## Guanine ribonucleotide degradation, GMP => Urate (module M00959, partly present)
Step 1: GMP => Guanosine. GMP + H2O <=> Guanosine + Orthophosphate (R01227, EC 3.1.3.5). Catalysed by 5'-nucleotidase: SOIL9_80310; 5'/3'-nucleotidase: SOIL9_06860, SOIL9_23500.
Step 2: Guanosine <=> Guanine. Guanosine + Orthophosphate <=> Guanine + alpha-D-Ribose 1-phosphate (R02147, EC 2.4.2.1). Catalysed by purine-nucleoside phosphorylase: SOIL9_37970, SOIL9_41970.
Step 3: Guanine => Xanthine. Reaction R01676. No gene is listed for this step.
Step 4: Xanthine => Urate. Reaction R02103 (SOIL9_60920, SOIL9_60930, SOIL9_60940), as in step 7 of module M00958.

## Further reactions
AMP => Adenine. AMP + H2O <=> Adenine + D-Ribose 5-phosphate (R00182, EC 3.2.2.4). Catalysed by AMP nucleosidase: SOIL9_18630.
Adenine <=> AMP. AMP + Diphosphate <=> Adenine + 5-Phospho-alpha-D-ribose 1-diphosphate (R00190, EC 2.4.2.7). Catalysed by adenine phosphoribosyltransferase: SOIL9_69450.
Hypoxanthine => IMP. IMP + Diphosphate <=> Hypoxanthine + 5-Phospho-alpha-D-ribose 1-diphosphate (R01132, EC 2.4.2.8). Catalysed by hypoxanthine phosphoribosyltransferase: SOIL9_72780.
dGTP => Deoxyguanosine. dGTP + H2O <=> Deoxyguanosine + Triphosphate (R01856, EC 3.1.5.1). Catalysed by dGTPase: SOIL9_58280, SOIL9_61630.
dGMP => Deoxyguanosine. dGMP + H2O <=> Deoxyguanosine + Orthophosphate (R01968, EC 3.1.3.5). Catalysed by 5'-nucleotidase: SOIL9_80310; 5'/3'-nucleotidase: SOIL9_06860, SOIL9_23500.
Deoxyguanosine <=> Guanine. Deoxyguanosine + Orthophosphate <=> Guanine + 2-Deoxy-D-ribose 1-phosphate (R01969, EC 2.4.2.1). Catalysed by purine-nucleoside phosphorylase: SOIL9_37970, SOIL9_41970.
Guanine => GMP. GMP + Diphosphate <=> Guanine + 5-Phospho-alpha-D-ribose 1-diphosphate (R01229, EC 2.4.2.8). Catalysed by hypoxanthine phosphoribosyltransferase: SOIL9_72780.
dGMP <=> dGDP. ATP + dGMP <=> ADP + dGDP (R02090, EC 2.7.4.8). Catalysed by guanylate kinase: SOIL9_59750.
Uracil => UMP. UMP + Diphosphate <=> Uracil + 5-Phospho-alpha-D-ribose 1-diphosphate (R00966, EC 2.4.2.9). Catalysed by uracil phosphoribosyltransferase: SOIL9_42400.
UMP => Uridine. UMP + H2O <=> Uridine + Orthophosphate (R00963, EC 3.1.3.5). Catalysed by 5'-nucleotidase: SOIL9_80310; 5'/3'-nucleotidase: SOIL9_06860, SOIL9_23500.
Uridine <=> Uracil. Uridine + Orthophosphate <=> Uracil + alpha-D-Ribose 1-phosphate (R01876, EC 2.4.2.2). Catalysed by pyrimidine-nucleoside phosphorylase: SOIL9_42420.
CMP => Cytidine. CMP + H2O <=> Cytidine + Orthophosphate (R00511, EC 3.1.3.5). Catalysed by 5'-nucleotidase: SOIL9_80310; 5'/3'-nucleotidase: SOIL9_06860, SOIL9_23500.
CMP <=> CDP. ATP + CMP <=> ADP + CDP (R00512, EC 2.7.4.25). Catalysed by CMP/dCMP kinase: SOIL9_29840.
Cytidine => Uridine. Cytidine + H2O <=> Uridine + Ammonia (R01878, EC 3.5.4.5). Catalysed by cytidine deaminase: SOIL9_42410.
Cytidine <=> Cytosine. Cytidine + Orthophosphate <=> Cytosine + alpha-D-Ribose 1-phosphate (R02296, EC 2.4.2.2). Catalysed by pyrimidine-nucleoside phosphorylase: SOIL9_42420.
dUMP => dUDP. ATP + dUMP <=> ADP + dUDP (R02098, EC 2.7.4.9). Catalysed by dTMP kinase: SOIL9_17610.
dUMP => Deoxyuridine. dUMP + H2O <=> Deoxyuridine + Orthophosphate (R02102, EC 3.1.3.5). Catalysed by 5'-nucleotidase: SOIL9_80310; 5'/3'-nucleotidase: SOIL9_06860, SOIL9_23500.
dCMP => Deoxycytidine. dCMP + H2O <=> Deoxycytidine + Orthophosphate (R01664, EC 3.1.3.5). Catalysed by 5'-nucleotidase: SOIL9_80310; 5'/3'-nucleotidase: SOIL9_06860, SOIL9_23500.
dCMP <=> dCDP. ATP + dCMP <=> ADP + dCDP (R01665, EC 2.7.4.25). Catalysed by CMP/dCMP kinase: SOIL9_29840.
Deoxycytidine => Deoxyuridine. Deoxycytidine + H2O <=> Deoxyuridine + Ammonia (R02485, EC 3.5.4.5). Catalysed by cytidine deaminase: SOIL9_42410.
dCTP => dUTP. dCTP + H2O <=> dUTP + Ammonia (R02325, EC 3.5.4.13). Catalysed by dCTP deaminase: SOIL9_40650, SOIL9_56590.
dTMP => Thymidine. dTMP + H2O <=> Thymidine + Orthophosphate (R01569, EC 3.1.3.5). Catalysed by 5'-nucleotidase: SOIL9_80310; 5'/3'-nucleotidase: SOIL9_06860, SOIL9_23500.
Thymidine <=> Thymine. Thymidine + Orthophosphate <=> Thymine + 2-Deoxy-D-ribose 1-phosphate (R01570, EC 2.4.2.2). Catalysed by pyrimidine-nucleoside phosphorylase: SOIL9_42420.
dTTP => dTMP. dTTP + H2O <=> dTMP + Diphosphate (R11323, EC 3.6.1.-). Catalysed by nucleoside triphosphate pyrophosphatase: SOIL9_67910.
Adenosine <=> Adenine. Adenosine + Orthophosphate <=> Adenine + alpha-D-Ribose 1-phosphate (R01561, EC 2.4.2.1). Catalysed by purine-nucleoside phosphorylase: SOIL9_37970, SOIL9_41970.
Xanthine => Xanthosine 5'-phosphate. Xanthosine 5'-phosphate + Diphosphate <=> Xanthine + 5-Phospho-alpha-D-ribose 1-diphosphate (R02142, EC 2.4.2.8). Catalysed by hypoxanthine phosphoribosyltransferase: SOIL9_72780.
Xanthosine 5'-phosphate => Xanthosine. Xanthosine 5'-phosphate + H2O <=> Xanthosine + Orthophosphate (R02719, EC 3.1.3.5). Catalysed by 5'-nucleotidase: SOIL9_80310; 5'/3'-nucleotidase: SOIL9_06860, SOIL9_23500.
Xanthosine <=> Xanthine. Xanthosine + Orthophosphate <=> Xanthine + alpha-D-Ribose 1-phosphate (R02297, EC 2.4.2.1). Catalysed by purine-nucleoside phosphorylase: SOIL9_37970, SOIL9_41970.
UTP => UMP. UTP + H2O <=> UMP + Diphosphate (R00662, EC 3.6.1.-). Catalysed by nucleoside triphosphate pyrophosphatase: SOIL9_67910.
CTP => CMP. CTP + H2O <=> CMP + Diphosphate (R00515, EC 3.6.1.-). Catalysed by nucleoside triphosphate pyrophosphatase: SOIL9_67910.
XTP => Xanthosine 5'-phosphate. XTP + H2O <=> Xanthosine 5'-phosphate + Diphosphate (R02720, EC 3.6.1.66). Catalysed by XTP/dITP diphosphohydrolase: SOIL9_63290.
dIDP <=> dITP. ATP + dIDP <=> ADP + dITP (R03530, EC 2.7.4.6). Catalysed by nucleoside-diphosphate kinase: SOIL9_72600.
dITP => 2'-Deoxyinosine 5'-phosphate. dITP + H2O <=> 2'-Deoxyinosine 5'-phosphate + Diphosphate (R03531, EC 3.6.1.66). Catalysed by XTP/dITP diphosphohydrolase: SOIL9_63290.
2'-Deoxyinosine 5'-phosphate => Deoxyinosine. 2'-Deoxyinosine 5'-phosphate + H2O <=> Deoxyinosine + Orthophosphate (R12958, EC 3.1.3.5). Catalysed by 5'-nucleotidase: SOIL9_80310; 5'/3'-nucleotidase: SOIL9_06860, SOIL9_23500.
Deoxyinosine <=> Hypoxanthine. Deoxyinosine + Orthophosphate <=> Hypoxanthine + 2-Deoxy-D-ribose 1-phosphate (R02748, EC 2.4.2.1). Catalysed by purine-nucleoside phosphorylase: SOIL9_37970, SOIL9_41970.
IDP <=> ITP. ATP + IDP <=> ADP + ITP (R00722, EC 2.7.4.6). Catalysed by nucleoside-diphosphate kinase: SOIL9_72600.
dAMP <=> dADP. ATP + dAMP <=> ADP + dADP (R01547, EC 2.7.4.3). Catalysed by adenylate kinase: SOIL9_84780.
dAMP => Deoxyadenosine. dAMP + H2O <=> Deoxyadenosine + Orthophosphate (R02088, EC 3.1.3.5). Catalysed by 5'-nucleotidase: SOIL9_80310; 5'/3'-nucleotidase: SOIL9_06860, SOIL9_23500.
Deoxyadenosine <=> Adenine. Deoxyadenosine + Orthophosphate <=> Adenine + 2-Deoxy-D-ribose 1-phosphate (R02557, EC 2.4.2.1). Catalysed by purine-nucleoside phosphorylase: SOIL9_37970, SOIL9_41970.

## Modules complete in this genome
Adenine ribonucleotide biosynthesis, IMP => ADP,ATP (M00049)
Guanine ribonucleotide biosynthesis, IMP => GDP,GTP (M00050)
Pyrimidine ribonucleotide biosynthesis, UMP => UDP/UTP,CDP/CTP (M00052)
Deoxyribonucleotide biosynthesis, ADP/GDP/CDP/UDP => dATP/dGTP/dCTP/dUTP (M00053)
